AGORA2 Bacillus cereus B5 2: Ubiquinone and other terpenoid-quinone biosynthesis
Organism: Bacillus cereus B5 2
27 reactions and 18 genes.

1. Chorismate pyruvate lyase, EC 4.1.3.40
   chorismate -> 4-hydroxybenzoate + Pyruvate  (cytosol)

2. Hydroxybenzoate octaprenyltransferase, EC 2.5.1.39
   4-hydroxybenzoate + all-trans-Octaprenyl diphosphate -> 3-Octaprenyl-4-hydroxybenzoate + Diphosphate  (cytosol)

3. Octaprenyl-hydroxybenzoate decarboxylase, EC 4.1.1.-
   3-Octaprenyl-4-hydroxybenzoate + H+ -> 2-Octaprenylphenol + CO2  (cytosol)

4. 2-Octaprenylphenol hydroxylase
   2-Octaprenylphenol + 0.5 O2 -> 2-Octaprenyl-6-hydroxyphenol  (cytosol)

5. 2-octaprenyl-6-hydroxyphenol methylase, EC 2.1.1.222, 2.1.1.64
   2-Octaprenyl-6-hydroxyphenol + S-Adenosyl-L-methionine -> 2-Octaprenyl-6-methoxyphenol + S-Adenosyl-L-homocysteine + H+  (cytosol)
   Genes: KQ3_RS04845 or WP_016088877.1

6. 2-octaprenyl-6-methoxyphenol hydroxylase (anaerobic), EC 1.14.13.-
   2-Octaprenyl-6-methoxyphenol + 2 ATP + 3 H2O + NAD+ -> 2-Octaprenyl-6-methoxy-1,4-benzoquinol + 2 ADP + 3 H+ + NADH + 2 phosphate  (cytosol)

7. 2-Octaprenyl-6-methoxy-benzoquinol methylase, EC 2.1.1.201
   2-Octaprenyl-6-methoxy-1,4-benzoquinol + S-Adenosyl-L-methionine -> 2-Octaprenyl-3-methyl-6-methoxy- 1,4-benzoquinol + S-Adenosyl-L-homocysteine + H+  (cytosol)

8. 2-Octaprenyl-3-methyl-6-methoxy-1,4-benzoquinol hydroxylase (anaerobic), EC 1.14.13.-
   2-Octaprenyl-3-methyl-6-methoxy- 1,4-benzoquinol + 2 ATP + 3 H2O + NAD+ -> 2-Octaprenyl-3-methyl-5-hydroxy-6-methoxy-1,4-benzoquinol + 2 ADP + 3 H+ + NADH + 2 phosphate  (cytosol)

9. 3-Dimethylubiquinonol 3-methyltransferase, EC 2.1.1.64
   2-Octaprenyl-3-methyl-5-hydroxy-6-methoxy-1,4-benzoquinol + S-Adenosyl-L-methionine -> S-Adenosyl-L-homocysteine + H+ + Ubiquinol-8  (cytosol)

10. S-adenosylmethione,2-demthylmenaquinone methyltransferase (menaquinone 7)
   S-Adenosyl-L-homocysteine + Menaquinol 7 + NADP+ -> 2-Demethylmenaquinone 7 + S-Adenosyl-L-methionine + NADPH  (cytosol)

11. 1,4-dihydroxy-2-naphthoate polyprenyltransferase, EC 2.5.1.74
   2-Demethylmenaquinone 7 + CO2 + NADH + Diphosphate -> 1,4-Dihydroxy-2-naphthoate + all-trans-Heptaprenyl diphosphate + NAD+  (cytosol)

12. 1,4-dihydroxy-2-naphthoate octaprenyltransferase (EC 2.5.1.74)
   1,4-Dihydroxy-2-naphthoate + Phytyl diphosphate <-> CO2 + Demethylphylloquinone + H+ + Diphosphate  (cytosol)
   Genes: WP_016085772.1

13. 2-heptaprenyl-1,4-naphthoquinone methyltransferase (EC 2.1.1.163), EC 2.1.1.-
   S-Adenosyl-L-methionine + Demethylphylloquinone <-> S-Adenosyl-L-homocysteine + H+ + phylloquinone  (cytosol)
   Genes: (WP_016087016.1 or KQ3_RS15475 or KQ3_RS29290 or WP_016087553.1) or (KQ3_RS04845 or WP_016088877.1)

14. 1,4-dihydroxy-2-naphthoate octaprenyltransferase
   1,4-Dihydroxy-2-naphthoate + all-trans-Octaprenyl diphosphate -> 2-Demethylmenaquinone 8 + CO2 + H+ + Diphosphate  (cytosol)
   Genes: 1085389.3.5402.peg

15. S-adenosylmethione:2-demthylmenaquinone methyltransferase (menaquinone 8)
   2-Demethylmenaquinone 8 + S-Adenosyl-L-methionine -> S-Adenosyl-L-homocysteine + H+ + Menaquinone 8  (cytosol)
   Genes: KQ3_RS15475 or WP_016087016.1 or KQ3_RS29290 or WP_016087553.1

16. 1,4-dihydroxy-2-naphthoate octaprenyltransferase, EC 2.5.1.74
   1,4-Dihydroxy-2-naphthoate + H+ + all-trans-Octaprenyl diphosphate -> 2-Demethylmenaquinol 8 + CO2 + Diphosphate  (cytosol)
   Genes: WP_016085772.1

17. S-adenosylmethione:2-demthylmenaquinole methyltransferase (menaquinone 8), EC 2.1.1.163
   2-Demethylmenaquinol 8 + S-Adenosyl-L-methionine -> S-Adenosyl-L-homocysteine + H+ + Menaquinol 8  (cytosol)

18. 2-Octaprenylphenol hydroxylase (anaerobic)
   2-Octaprenylphenol + 2 ATP + 3 H2O + NAD+ -> 2-Octaprenyl-6-hydroxyphenol + 2 ADP + 3 H+ + NADH + 2 phosphate  (cytosol)

19. 2 succinyl 6 hydroxy 2 4 cyclohexadiene 1 carboxylate synthase, EC 4.2.99.20, 2.2.1.9
   2-Oxoglutarate + H+ + Isochorismate <-> 2-Succinyl-6-hydroxy-2,4-cyclohexadiene-1-carboxylate + CO2 + Pyruvate  (cytosol)

20. O-succinylbenzoate-CoA synthase, EC 4.2.1.-
   2-Succinyl-6-hydroxy-2,4-cyclohexadiene-1-carboxylate -> H2O + o-Succinylbenzoate  (cytosol)
   Genes: 1085389.3.5396.peg

21. o-succinylbenzoate-CoA ligase, EC 6.2.1.26
   ATP + CoA + o-Succinylbenzoate -> AMP + Diphosphate + O-Succinylbenzoyl-CoA  (cytosol)
   Genes: 1085389.3.5397.peg

22. 1,4-dihydroxy-2-naphthoyl-CoA synthase
   H+ + O-Succinylbenzoyl-CoA -> 1,4-Dihydroxy-2-naphthoyl-CoA + H2O  (cytosol)
   Genes: KQ3_RS23195 or (KQ3_RS11065 or WP_016087805.1)

23. 1,4-dihydroxy-2-naphthoyl-CoA hydrolase
   1,4-Dihydroxy-2-naphthoyl-CoA + H2O -> CoA + 1,4-Dihydroxy-2-naphthoate + H+  (cytosol)
   Genes: 1085389.3.5439.peg

24. naphthoate synthase, EC 4.1.3.36
   O-Succinylbenzoyl-CoA -> CoA + 1,4-Dihydroxy-2-naphthoate  (cytosol)
   Genes: 1085389.3.5398.peg

25. isochorismate synthase, EC 5.4.99.6
   chorismate <-> Isochorismate  (cytosol)
   Genes: 1085389.3.5401.peg

26. 2-succinyl-5-enolpyruvyl-6-hydroxy-3-cyclohexene-1-carboxylic-acid synthase, EC 2.2.1.9
   2-Oxoglutarate + H+ + Isochorismate -> 2-Succinyl-5-enolpyruvyl-6-hydroxy-3-cyclohexene-1-carboxylate + CO2  (cytosol)
   Genes: 1085389.3.5400.peg

27. 2-succinyl-6-hydroxy-2,4-cyclohexadiene-1-carboxylate synthase, EC 4.2.99.20
   2-Succinyl-5-enolpyruvyl-6-hydroxy-3-cyclohexene-1-carboxylate -> 2-Succinyl-6-hydroxy-2,4-cyclohexadiene-1-carboxylate + Pyruvate  (cytosol)
   Genes: 1085389.3.5399.peg